AGORA2 Escherichia coli str K 12 substr MDS42: Aminosugar metabolism
Organism: Escherichia coli str K 12 substr MDS42
13 reactions and 12 genes.

1. N-Acetylneuraminate lyase (ACNML), EC 4.1.3.3
   N-acetylneuraminate => N-acetyl-D-mannosamine + Pyruvate  (cytosol)
   Genes: ECMDS42_RS13750
   Rhea 23299; KEGG R01811; MetaNetX MNXR95296

2. N-Acetyl-D-Mannosamine Kinase (AMANK), EC 2.7.1.60
   N-acetyl-D-mannosamine + ATP => N-acetyl-D-mannosamine 6-phosphate(2-) + ADP + H+  (cytosol)
   Genes: ECMDS42_RS13735
   Rhea 25256; KEGG R02705; MetaNetX MNXR95805

3. N-acetylmannosamine 6-phosphate epimerase (AMANAPEr), EC 5.1.3.9
   N-acetyl-D-mannosamine 6-phosphate(2-) <=> N-acetyl-D-glucosamine 6-phosphate(2-)  (cytosol)
   Genes: ECMDS42_RS13740
   MetaNetX MNXR81674

4. N-Acetylglucosamine-6-Phosphate Deacetylase (AGDC), EC 3.5.1.25
   N-acetyl-D-glucosamine 6-phosphate(2-) + H2O => Acetate + D-Glucosamine 6-phosphate  (cytosol)
   Genes: ECMDS42_RS02720
   Rhea 22939; KEGG R02059; MetaNetX MNXR95528

5. Glucosamine-6-Phosphate Deaminase (G6PDA), EC 3.5.99.6
   D-Glucosamine 6-phosphate + H2O => D-Fructose 6-phosphate + Ammonium  (cytosol)
   Genes: ECMDS42_RS02725
   Rhea 12175; KEGG R00765; MetaNetX MNXR99905

6. Glutamine-Fructose-6-Phosphate Transaminase (GF6PTA), EC 2.6.1.16
   D-Fructose 6-phosphate + L-glutamine => D-Glucosamine 6-phosphate + L-glutamate  (cytosol)
   Genes: 1110693.3.3165.peg
   MetaNetX MNXR100107

7. UDP-N-acetyl-D-glucosamine 2-epimerase (Hydrolysis) (UAG2EMA), EC 3.2.1.183, 5.1.3.14, 5.1.3.7
   H2O + UDP-N-acetyl-alpha-D-glucosamine(2-) <=> N-acetyl-D-mannosamine + H+ + UDP  (cytosol)
   Genes: ECMDS42_RS16515
   KEGG R00414; MetaNetX MNXR105025

8. UDP-N-Acetylglucosamine Diphosphorylase (UAGDP), EC 2.7.7.23
   N-Acetyl-D-glucosamine 1-phosphate + H+ + UTP => Diphosphate + UDP-N-acetyl-alpha-D-glucosamine(2-)  (cytosol)
   Genes: 1110693.3.3166_5_4.peg
   MetaNetX MNXR105033

9. UDP-N-acetylglucosamine 2-epimerase (UAG2E), EC 5.1.3.14
   UDP-N-acetyl-alpha-D-glucosamine(2-) <=> UDP-N-acetyl-D-mannosamine  (cytosol)
   Genes: ECMDS42_RS16515
   MetaNetX MNXR55976

10. UDP-N-acetyl-D-mannosamine oxidoreductase (UACMAMO), EC 1.1.1.336
   H2O + 2 NAD+ + UDP-N-acetyl-D-mannosamine => 3 H+ + 2 NADH + UDP-N-acetyl-D-mannosaminouronate  (cytosol)
   Genes: ECMDS42_RS16520
   MetaNetX MNXR55975

11. UDP-N-Acetylglucosamine 4-Epimerase (UAG4E), EC 5.1.3.7
   UDP-N-acetyl-alpha-D-glucosamine(2-) <=> UDP-N-acetyl-D-galactosamine(2-)  (cytosol)
   Genes: ECMDS42_RS03135 or ECMDS42_RS03135
   MetaNetX MNXR55978

12. UDP-N-acetylglucosamine acyltransferase (UAGAAT), EC 2.3.1.129
   (R)-3-Hydroxytetradecanoyl-[acyl-carrier protein] + UDP-N-acetyl-alpha-D-glucosamine(2-) <=> acyl carrier protein + UDP-3-O-(3-hydroxytetradecanoyl)-N-acetylglucosamine  (cytosol)
   Genes: ECMDS42_RS00865
   MetaNetX MNXR38095

13. UDP-N-acetylglucosamine 1-carboxyvinyltransferase (EC 2.5.1.7) (UAGCVT_r)
   Phosphoenolpyruvate + UDP-N-acetyl-alpha-D-glucosamine(2-) <=> phosphate + UDP-N-acetyl-3-O-(1-carboxyvinyl)-D-glucosamine  (cytosol)
   Genes: ECMDS42_RS13595
   MetaNetX MNXR55980

Genes: ECMDS42_RS13750, ECMDS42_RS02720, ECMDS42_RS13740, ECMDS42_RS13735, ECMDS42_RS02725, 1110693.3.3165.peg, ECMDS42_RS16520, ECMDS42_RS16515, ECMDS42_RS03135, ECMDS42_RS00865, ECMDS42_RS13595, 1110693.3.3166_5_4.peg